Pathway: Metabolic pathways - Strix uralensis (Ural owl) (part 1 of 10)
KEGG pathway sura01100
Organism: Strix uralensis (Ural owl) (Eukaryotes > Animals > Birds > Strigiformes)
The steps and any description are KEGG's general ones. This genome's genes are matched to them by orthology.
Only part of this genome's gene assignments is listed here.
Class: Pathway map

Fatty acid biosynthesis, elongation (module M00083, complete in this genome)
1. Acetyl-[acyl-carrier protein] + Malonyl-[acyl-carrier protein] <=> Acetoacetyl-[acp]. Acetyl-[acyl-carrier protein] + Malonyl-[acyl-carrier protein] <=> Acetoacetyl-[acp] + CO2 + Acyl-carrier protein (R04355, EC 2.3.1.179, 2.3.1.85). Catalysed by fatty acid synthase, animal type: FASN (141952334); 3-oxoacyl-[acyl-carrier-protein] synthase II: OXSM (141940208).
2. Acetoacetyl-[acp] <=> (3R)-3-Hydroxybutanoyl-[acyl-carrier protein]. (3R)-3-Hydroxybutanoyl-[acyl-carrier protein] + NADP+ <=> Acetoacetyl-[acp] + NADPH + H+ (R04533, EC 2.3.1.85, 1.1.1.-). Catalysed by fatty acid synthase, animal type: FASN; carbonyl reductase 4 / 3-oxoacyl-[acyl-carrier protein] reductase beta subunit: CBR4 (141942700).
3. (3R)-3-Hydroxybutanoyl-[acyl-carrier protein] <=> But-2-enoyl-[acyl-carrier protein]. (3R)-3-Hydroxybutanoyl-[acyl-carrier protein] <=> But-2-enoyl-[acyl-carrier protein] + H2O (R04428, EC 2.3.1.85, 4.2.1.-). Catalysed by fatty acid synthase, animal type: FASN; 3-hydroxyacyl-thioester dehydratase, animal type: HTD2 (141947677).
4. But-2-enoyl-[acyl-carrier protein] <=> Butyryl-[acp]. Butyryl-[acp] + NADP+ <=> But-2-enoyl-[acyl-carrier protein] + NADPH + H+ (R04430, EC 2.3.1.85, 1.3.1.-). Catalysed by fatty acid synthase, animal type: FASN; mitochondrial enoyl-[acyl-carrier protein] reductase / trans-2-enoyl-CoA reductase: MECR (141954688).
5. Butyryl-[acp] + Malonyl-[acyl-carrier protein] <=> 3-Oxohexanoyl-[acp]. Butyryl-[acp] + Malonyl-[acyl-carrier protein] <=> 3-Oxohexanoyl-[acp] + CO2 + Acyl-carrier protein (R04952, EC 2.3.1.179, 2.3.1.85). Catalysed by fatty acid synthase, animal type: FASN; 3-oxoacyl-[acyl-carrier-protein] synthase II: OXSM.
6. 3-Oxohexanoyl-[acp] <=> (3R)-3-Hydroxyhexanoyl-[acyl-carrier protein]. (3R)-3-Hydroxyhexanoyl-[acyl-carrier protein] + NADP+ <=> 3-Oxohexanoyl-[acp] + NADPH + H+ (R04953, EC 2.3.1.85, 1.1.1.-). Catalysed by fatty acid synthase, animal type: FASN; carbonyl reductase 4 / 3-oxoacyl-[acyl-carrier protein] reductase beta subunit: CBR4.
7. (3R)-3-Hydroxyhexanoyl-[acyl-carrier protein] <=> trans-Hex-2-enoyl-[acp]. (3R)-3-Hydroxyhexanoyl-[acyl-carrier protein] <=> trans-Hex-2-enoyl-[acp] + H2O (R04954, EC 2.3.1.85, 4.2.1.-). Catalysed by fatty acid synthase, animal type: FASN; 3-hydroxyacyl-thioester dehydratase, animal type: HTD2.
8. trans-Hex-2-enoyl-[acp] <=> Hexanoyl-[acp]. Hexanoyl-[acp] + NADP+ <=> trans-Hex-2-enoyl-[acp] + NADPH + H+ (R04956, EC 2.3.1.85, 1.3.1.-). Catalysed by fatty acid synthase, animal type: FASN; mitochondrial enoyl-[acyl-carrier protein] reductase / trans-2-enoyl-CoA reductase: MECR.
9. Hexanoyl-[acp] + Malonyl-[acyl-carrier protein] <=> 3-Oxooctanoyl-[acp]. Hexanoyl-[acp] + Malonyl-[acyl-carrier protein] <=> 3-Oxooctanoyl-[acp] + CO2 + Acyl-carrier protein (R04957, EC 2.3.1.179, 2.3.1.85). Catalysed by fatty acid synthase, animal type: FASN; 3-oxoacyl-[acyl-carrier-protein] synthase II: OXSM.
10. 3-Oxooctanoyl-[acp] <=> (3R)-3-Hydroxyoctanoyl-[acyl-carrier protein]. (3R)-3-Hydroxyoctanoyl-[acyl-carrier protein] + NADP+ <=> 3-Oxooctanoyl-[acp] + NADPH + H+ (R04536, EC 2.3.1.85, 1.1.1.-). Catalysed by fatty acid synthase, animal type: FASN; carbonyl reductase 4 / 3-oxoacyl-[acyl-carrier protein] reductase beta subunit: CBR4.
11. (3R)-3-Hydroxyoctanoyl-[acyl-carrier protein] <=> trans-Oct-2-enoyl-[acp]. (3R)-3-Hydroxyoctanoyl-[acyl-carrier protein] <=> trans-Oct-2-enoyl-[acp] + H2O (R04537, EC 2.3.1.85, 4.2.1.-). Catalysed by fatty acid synthase, animal type: FASN; 3-hydroxyacyl-thioester dehydratase, animal type: HTD2.
12. trans-Oct-2-enoyl-[acp] <=> Octanoyl-[acp]. Octanoyl-[acp] + NADP+ <=> trans-Oct-2-enoyl-[acp] + NADPH + H+ (R04959, EC 2.3.1.85, 1.3.1.-). Catalysed by fatty acid synthase, animal type: FASN; mitochondrial enoyl-[acyl-carrier protein] reductase / trans-2-enoyl-CoA reductase: MECR.
13. Octanoyl-[acp] + Malonyl-[acyl-carrier protein] <=> 3-Oxodecanoyl-[acp]. Octanoyl-[acp] + Malonyl-[acyl-carrier protein] <=> 3-Oxodecanoyl-[acp] + CO2 + Acyl-carrier protein (R04960, EC 2.3.1.179, 2.3.1.85). Catalysed by fatty acid synthase, animal type: FASN; 3-oxoacyl-[acyl-carrier-protein] synthase II: OXSM.
14. 3-Oxodecanoyl-[acp] <=> (3R)-3-Hydroxydecanoyl-[acyl-carrier protein]. (3R)-3-Hydroxydecanoyl-[acyl-carrier protein] + NADP+ <=> 3-Oxodecanoyl-[acp] + NADPH (R04534, EC 2.3.1.85, 1.1.1.-). Catalysed by fatty acid synthase, animal type: FASN; carbonyl reductase 4 / 3-oxoacyl-[acyl-carrier protein] reductase beta subunit: CBR4.
15. (3R)-3-Hydroxydecanoyl-[acyl-carrier protein] <=> trans-Dec-2-enoyl-[acp]. (3R)-3-Hydroxydecanoyl-[acyl-carrier protein] <=> trans-Dec-2-enoyl-[acp] + H2O (R04535, EC 2.3.1.85, 4.2.1.-). Catalysed by fatty acid synthase, animal type: FASN; 3-hydroxyacyl-thioester dehydratase, animal type: HTD2.
16. trans-Dec-2-enoyl-[acp] <=> Decanoyl-[acp]. Decanoyl-[acp] + NADP+ <=> trans-Dec-2-enoyl-[acp] + NADPH + H+ (R04962, EC 2.3.1.85, 1.3.1.-). Catalysed by fatty acid synthase, animal type: FASN; mitochondrial enoyl-[acyl-carrier protein] reductase / trans-2-enoyl-CoA reductase: MECR.
17. Decanoyl-[acp] + Malonyl-[acyl-carrier protein] <=> 3-Oxododecanoyl-[acp]. Decanoyl-[acp] + Malonyl-[acyl-carrier protein] <=> 3-Oxododecanoyl-[acp] + CO2 + Acyl-carrier protein (R04963, EC 2.3.1.179, 2.3.1.85). Catalysed by fatty acid synthase, animal type: FASN; 3-oxoacyl-[acyl-carrier-protein] synthase II: OXSM.
18. 3-Oxododecanoyl-[acp] <=> (3R)-3-Hydroxydodecanoyl-[acyl-carrier protein]. (3R)-3-Hydroxydodecanoyl-[acyl-carrier protein] + NADP+ <=> 3-Oxododecanoyl-[acp] + NADPH + H+ (R04964, EC 2.3.1.85, 1.1.1.-). Catalysed by fatty acid synthase, animal type: FASN; carbonyl reductase 4 / 3-oxoacyl-[acyl-carrier protein] reductase beta subunit: CBR4.
19. (3R)-3-Hydroxydodecanoyl-[acyl-carrier protein] <=> trans-Dodec-2-enoyl-[acp]. (3R)-3-Hydroxydodecanoyl-[acyl-carrier protein] <=> trans-Dodec-2-enoyl-[acp] + H2O (R04965, EC 2.3.1.85, 4.2.1.-). Catalysed by fatty acid synthase, animal type: FASN; 3-hydroxyacyl-thioester dehydratase, animal type: HTD2.
20. trans-Dodec-2-enoyl-[acp] <=> Dodecanoyl-[acyl-carrier protein]. Dodecanoyl-[acyl-carrier protein] + NADP+ <=> trans-Dodec-2-enoyl-[acp] + NADPH + H+ (R04725, EC 2.3.1.85, 1.3.1.-). Catalysed by fatty acid synthase, animal type: FASN; mitochondrial enoyl-[acyl-carrier protein] reductase / trans-2-enoyl-CoA reductase: MECR.
21. Dodecanoyl-[acyl-carrier protein] + Malonyl-[acyl-carrier protein] <=> 3-Oxotetradecanoyl-[acp]. Dodecanoyl-[acyl-carrier protein] + Malonyl-[acyl-carrier protein] <=> 3-Oxotetradecanoyl-[acp] + CO2 + Acyl-carrier protein (R04726, EC 2.3.1.179, 2.3.1.85). Catalysed by fatty acid synthase, animal type: FASN; 3-oxoacyl-[acyl-carrier-protein] synthase II: OXSM.
22. 3-Oxotetradecanoyl-[acp] <=> (3R)-3-Hydroxytetradecanoyl-[acyl-carrier protein]. (3R)-3-Hydroxytetradecanoyl-[acyl-carrier protein] + NADP+ <=> 3-Oxotetradecanoyl-[acp] + NADPH + H+ (R04566, EC 2.3.1.85, 1.1.1.-). Catalysed by fatty acid synthase, animal type: FASN; carbonyl reductase 4 / 3-oxoacyl-[acyl-carrier protein] reductase beta subunit: CBR4.
23. (3R)-3-Hydroxytetradecanoyl-[acyl-carrier protein] <=> trans-Tetradec-2-enoyl-[acp]. (3R)-3-Hydroxytetradecanoyl-[acyl-carrier protein] <=> trans-Tetradec-2-enoyl-[acp] + H2O (R04568, EC 2.3.1.85, 4.2.1.-). Catalysed by fatty acid synthase, animal type: FASN; 3-hydroxyacyl-thioester dehydratase, animal type: HTD2.
24. trans-Tetradec-2-enoyl-[acp] <=> Tetradecanoyl-[acp]. Tetradecanoyl-[acp] + NADP+ <=> trans-Tetradec-2-enoyl-[acp] + NADPH + H+ (R04967, EC 2.3.1.85, 1.3.1.-). Catalysed by fatty acid synthase, animal type: FASN; mitochondrial enoyl-[acyl-carrier protein] reductase / trans-2-enoyl-CoA reductase: MECR.
25. Tetradecanoyl-[acp] + Malonyl-[acyl-carrier protein] <=> 3-Oxohexadecanoyl-[acp]. Tetradecanoyl-[acp] + Malonyl-[acyl-carrier protein] <=> 3-Oxohexadecanoyl-[acp] + CO2 + Acyl-carrier protein (R04968, EC 2.3.1.179, 2.3.1.85). Catalysed by fatty acid synthase, animal type: FASN; 3-oxoacyl-[acyl-carrier-protein] synthase II: OXSM.
26. 3-Oxohexadecanoyl-[acp] <=> (3R)-3-Hydroxypalmitoyl-[acyl-carrier protein]. (3R)-3-Hydroxypalmitoyl-[acyl-carrier protein] + NADP+ <=> 3-Oxohexadecanoyl-[acp] + NADPH + H+ (R04543, EC 2.3.1.85, 1.1.1.-). Catalysed by fatty acid synthase, animal type: FASN; carbonyl reductase 4 / 3-oxoacyl-[acyl-carrier protein] reductase beta subunit: CBR4.
27. (3R)-3-Hydroxypalmitoyl-[acyl-carrier protein] <=> trans-Hexadec-2-enoyl-[acp]. (3R)-3-Hydroxypalmitoyl-[acyl-carrier protein] <=> trans-Hexadec-2-enoyl-[acp] + H2O (R04544, EC 2.3.1.85, 4.2.1.-). Catalysed by fatty acid synthase, animal type: FASN; 3-hydroxyacyl-thioester dehydratase, animal type: HTD2.
28. trans-Hexadec-2-enoyl-[acp] <=> Hexadecanoyl-[acp]. Hexadecanoyl-[acp] + NADP+ <=> trans-Hexadec-2-enoyl-[acp] + NADPH + H+ (R04970, EC 2.3.1.85, 1.3.1.-). Catalysed by fatty acid synthase, animal type: FASN; mitochondrial enoyl-[acyl-carrier protein] reductase / trans-2-enoyl-CoA reductase: MECR.

beta-Oxidation (module M00087, complete in this genome)
1. Palmitoyl-CoA <=> trans-Hexadec-2-enoyl-CoA. Palmitoyl-CoA + FAD <=> trans-Hexadec-2-enoyl-CoA + FADH2 (R01279, EC 1.3.3.6, 1.3.8.7, 1.3.8.8). Catalysed by acyl-CoA oxidase: ACOX3 (141942448), ACOX1 (141952261); acyl-CoA dehydrogenase: ACADM (141946263); long-chain-acyl-CoA dehydrogenase: ACADL (141945091).
2. trans-Hexadec-2-enoyl-CoA <=> (S)-3-Hydroxyhexadecanoyl-CoA. (S)-3-Hydroxyhexadecanoyl-CoA <=> trans-Hexadec-2-enoyl-CoA + H2O (R04738, EC 4.2.1.17). Catalysed by enoyl-CoA hydratase: ECHS1 (141945696); enoyl-CoA hydratase / 3-hydroxyacyl-CoA dehydrogenase / 3,2-trans-enoyl-CoA isomerase: EHHADH (141947139); enoyl-CoA hydratase / long-chain 3-hydroxyacyl-CoA dehydrogenase: HADHA (141940402).
3. (S)-3-Hydroxyhexadecanoyl-CoA <=> 3-Oxopalmitoyl-CoA. (S)-3-Hydroxyhexadecanoyl-CoA + NAD+ <=> 3-Oxopalmitoyl-CoA + NADH + H+ (R04737, EC 1.1.1.211, 1.1.1.35). Catalysed by 3-hydroxyacyl-CoA dehydrogenase: HADH (141942846); enoyl-CoA hydratase / 3-hydroxyacyl-CoA dehydrogenase / 3,2-trans-enoyl-CoA isomerase: EHHADH; enoyl-CoA hydratase / long-chain 3-hydroxyacyl-CoA dehydrogenase: HADHA.
4. 3-Oxopalmitoyl-CoA <=> Tetradecanoyl-CoA + Acetyl-CoA. Tetradecanoyl-CoA + Acetyl-CoA <=> CoA + 3-Oxopalmitoyl-CoA (R03991, EC 2.3.1.16). Catalysed by acetyl-CoA acyltransferase 2: ACAA2 (141937696); acetyl-CoA acyltransferase: HADHB (141940403); acetyl-CoA acyltransferase 1: ACAA1 (141943836).
5. Tetradecanoyl-CoA <=> trans-Tetradec-2-enoyl-CoA. Tetradecanoyl-CoA + FAD <=> trans-Tetradec-2-enoyl-CoA + FADH2 (R03990, EC 1.3.3.6, 1.3.8.7, 1.3.8.8). Catalysed by acyl-CoA oxidase: ACOX3, ACOX1; acyl-CoA dehydrogenase: ACADM; long-chain-acyl-CoA dehydrogenase: ACADL.
6. trans-Tetradec-2-enoyl-CoA <=> (S)-3-Hydroxytetradecanoyl-CoA. (S)-3-Hydroxytetradecanoyl-CoA <=> trans-Tetradec-2-enoyl-CoA + H2O (R04740, EC 4.2.1.17). Catalysed by enoyl-CoA hydratase: ECHS1; enoyl-CoA hydratase / 3-hydroxyacyl-CoA dehydrogenase / 3,2-trans-enoyl-CoA isomerase: EHHADH; enoyl-CoA hydratase / long-chain 3-hydroxyacyl-CoA dehydrogenase: HADHA.
7. (S)-3-Hydroxytetradecanoyl-CoA <=> 3-Oxotetradecanoyl-CoA. (S)-3-Hydroxytetradecanoyl-CoA + NAD+ <=> 3-Oxotetradecanoyl-CoA + NADH (R04739, EC 1.1.1.211, 1.1.1.35). Catalysed by 3-hydroxyacyl-CoA dehydrogenase: HADH; enoyl-CoA hydratase / 3-hydroxyacyl-CoA dehydrogenase / 3,2-trans-enoyl-CoA isomerase: EHHADH; enoyl-CoA hydratase / long-chain 3-hydroxyacyl-CoA dehydrogenase: HADHA.
8. 3-Oxotetradecanoyl-CoA <=> Lauroyl-CoA + Acetyl-CoA. Lauroyl-CoA + Acetyl-CoA <=> CoA + 3-Oxotetradecanoyl-CoA (R03858, EC 2.3.1.16). Catalysed by acetyl-CoA acyltransferase 2: ACAA2; acetyl-CoA acyltransferase: HADHB; acetyl-CoA acyltransferase 1: ACAA1.
9. Lauroyl-CoA <=> 2-trans-Dodecenoyl-CoA. Lauroyl-CoA + FAD <=> 2-trans-Dodecenoyl-CoA + FADH2 (R03857, EC 1.3.3.6, 1.3.8.7, 1.3.8.8). Catalysed by acyl-CoA oxidase: ACOX3, ACOX1; acyl-CoA dehydrogenase: ACADM; long-chain-acyl-CoA dehydrogenase: ACADL.
10. 2-trans-Dodecenoyl-CoA <=> (S)-3-Hydroxydodecanoyl-CoA. (S)-3-Hydroxydodecanoyl-CoA <=> 2-trans-Dodecenoyl-CoA + H2O (R04170, EC 4.2.1.17). Catalysed by enoyl-CoA hydratase: ECHS1; enoyl-CoA hydratase / 3-hydroxyacyl-CoA dehydrogenase / 3,2-trans-enoyl-CoA isomerase: EHHADH; enoyl-CoA hydratase / long-chain 3-hydroxyacyl-CoA dehydrogenase: HADHA.
11. (S)-3-Hydroxydodecanoyl-CoA <=> 3-Oxododecanoyl-CoA. (S)-3-Hydroxydodecanoyl-CoA + NAD+ <=> 3-Oxododecanoyl-CoA + NADH + H+ (R04741, EC 1.1.1.211, 1.1.1.35). Catalysed by 3-hydroxyacyl-CoA dehydrogenase: HADH; enoyl-CoA hydratase / 3-hydroxyacyl-CoA dehydrogenase / 3,2-trans-enoyl-CoA isomerase: EHHADH; enoyl-CoA hydratase / long-chain 3-hydroxyacyl-CoA dehydrogenase: HADHA.
12. 3-Oxododecanoyl-CoA <=> Decanoyl-CoA + Acetyl-CoA. Decanoyl-CoA + Acetyl-CoA <=> CoA + 3-Oxododecanoyl-CoA (R04742, EC 2.3.1.16). Catalysed by acetyl-CoA acyltransferase 2: ACAA2; acetyl-CoA acyltransferase: HADHB; acetyl-CoA acyltransferase 1: ACAA1.
13. Decanoyl-CoA <=> trans-Dec-2-enoyl-CoA. Decanoyl-CoA + FAD <=> trans-Dec-2-enoyl-CoA + FADH2 (R04754, EC 1.3.3.6, 1.3.8.7, 1.3.8.8). Catalysed by acyl-CoA oxidase: ACOX3, ACOX1; acyl-CoA dehydrogenase: ACADM; long-chain-acyl-CoA dehydrogenase: ACADL.
14. trans-Dec-2-enoyl-CoA <=> (S)-Hydroxydecanoyl-CoA. (S)-Hydroxydecanoyl-CoA <=> trans-Dec-2-enoyl-CoA + H2O (R04744, EC 4.2.1.17). Catalysed by enoyl-CoA hydratase: ECHS1; enoyl-CoA hydratase / 3-hydroxyacyl-CoA dehydrogenase / 3,2-trans-enoyl-CoA isomerase: EHHADH; enoyl-CoA hydratase / long-chain 3-hydroxyacyl-CoA dehydrogenase: HADHA.
15. (S)-Hydroxydecanoyl-CoA <=> 3-Oxodecanoyl-CoA. (S)-Hydroxydecanoyl-CoA + NAD+ <=> 3-Oxodecanoyl-CoA + NADH + H+ (R04743, EC 1.1.1.211, 1.1.1.35). Catalysed by 3-hydroxyacyl-CoA dehydrogenase: HADH; enoyl-CoA hydratase / 3-hydroxyacyl-CoA dehydrogenase / 3,2-trans-enoyl-CoA isomerase: EHHADH; enoyl-CoA hydratase / long-chain 3-hydroxyacyl-CoA dehydrogenase: HADHA.
16. 3-Oxodecanoyl-CoA <=> Octanoyl-CoA + Acetyl-CoA. Octanoyl-CoA + Acetyl-CoA <=> CoA + 3-Oxodecanoyl-CoA (R03778, EC 2.3.1.16). Catalysed by acetyl-CoA acyltransferase 2: ACAA2; acetyl-CoA acyltransferase: HADHB; acetyl-CoA acyltransferase 1: ACAA1.
17. Octanoyl-CoA <=> trans-Oct-2-enoyl-CoA. Octanoyl-CoA + FAD <=> trans-Oct-2-enoyl-CoA + FADH2 (R03777, EC 1.3.3.6, 1.3.8.7, 1.3.8.8). Catalysed by acyl-CoA oxidase: ACOX3, ACOX1; acyl-CoA dehydrogenase: ACADM; long-chain-acyl-CoA dehydrogenase: ACADL.
18. trans-Oct-2-enoyl-CoA <=> (S)-3-Hydroxyoctanoyl-CoA. (S)-3-Hydroxyoctanoyl-CoA <=> trans-Oct-2-enoyl-CoA + H2O (R04746, EC 4.2.1.17). Catalysed by enoyl-CoA hydratase: ECHS1; enoyl-CoA hydratase / 3-hydroxyacyl-CoA dehydrogenase / 3,2-trans-enoyl-CoA isomerase: EHHADH; enoyl-CoA hydratase / long-chain 3-hydroxyacyl-CoA dehydrogenase: HADHA.
19. (S)-3-Hydroxyoctanoyl-CoA <=> 3-Oxooctanoyl-CoA. (S)-3-Hydroxyoctanoyl-CoA + NAD+ <=> 3-Oxooctanoyl-CoA + NADH + H+ (R04745, EC 1.1.1.211, 1.1.1.35). Catalysed by 3-hydroxyacyl-CoA dehydrogenase: HADH; enoyl-CoA hydratase / 3-hydroxyacyl-CoA dehydrogenase / 3,2-trans-enoyl-CoA isomerase: EHHADH; enoyl-CoA hydratase / long-chain 3-hydroxyacyl-CoA dehydrogenase: HADHA.
20. 3-Oxooctanoyl-CoA <=> Hexanoyl-CoA + Acetyl-CoA. Hexanoyl-CoA + Acetyl-CoA <=> CoA + 3-Oxooctanoyl-CoA (R04747, EC 2.3.1.16). Catalysed by acetyl-CoA acyltransferase 2: ACAA2; acetyl-CoA acyltransferase: HADHB; acetyl-CoA acyltransferase 1: ACAA1.
21. Hexanoyl-CoA <=> trans-Hex-2-enoyl-CoA. Hexanoyl-CoA + FAD <=> trans-Hex-2-enoyl-CoA + FADH2 (R04751, EC 1.3.3.6, 1.3.8.1, 1.3.8.5, 1.3.8.7, 1.3.8.8). Catalysed by acyl-CoA oxidase: ACOX3, ACOX1; butyryl-CoA dehydrogenase: ACADS (141951032); acyl-CoA dehydrogenase: ACADM; long-chain-acyl-CoA dehydrogenase: ACADL; short-chain 2-methylacyl-CoA dehydrogenase: ACADSB (141946148).
22. trans-Hex-2-enoyl-CoA <=> (S)-Hydroxyhexanoyl-CoA. (S)-Hydroxyhexanoyl-CoA <=> trans-Hex-2-enoyl-CoA + H2O (R04749, EC 4.2.1.17). Catalysed by enoyl-CoA hydratase: ECHS1; enoyl-CoA hydratase / 3-hydroxyacyl-CoA dehydrogenase / 3,2-trans-enoyl-CoA isomerase: EHHADH; enoyl-CoA hydratase / long-chain 3-hydroxyacyl-CoA dehydrogenase: HADHA.
23. (S)-Hydroxyhexanoyl-CoA <=> 3-Oxohexanoyl-CoA. (S)-Hydroxyhexanoyl-CoA + NAD+ <=> 3-Oxohexanoyl-CoA + NADH + H+ (R04748, EC 1.1.1.211, 1.1.1.35). Catalysed by 3-hydroxyacyl-CoA dehydrogenase: HADH; enoyl-CoA hydratase / 3-hydroxyacyl-CoA dehydrogenase / 3,2-trans-enoyl-CoA isomerase: EHHADH; enoyl-CoA hydratase / long-chain 3-hydroxyacyl-CoA dehydrogenase: HADHA.
24. 3-Oxohexanoyl-CoA <=> Butanoyl-CoA + Acetyl-CoA. Acetyl-CoA + Butanoyl-CoA <=> CoA + 3-Oxohexanoyl-CoA (R01177, EC 2.3.1.16, 2.3.1.9). Catalysed by acetyl-CoA C-acetyltransferase: ACAT1 (141939758), ACAT2 (141940996); acetyl-CoA acyltransferase 2: ACAA2; acetyl-CoA acyltransferase: HADHB; acetyl-CoA acyltransferase 1: ACAA1.
25. Butanoyl-CoA <=> Crotonoyl-CoA. Butanoyl-CoA + FAD <=> FADH2 + Crotonoyl-CoA (R01175, EC 1.3.3.6, 1.3.8.1, 1.3.8.7). Catalysed by acyl-CoA oxidase: ACOX3, ACOX1; butyryl-CoA dehydrogenase: ACADS; acyl-CoA dehydrogenase: ACADM; short-chain 2-methylacyl-CoA dehydrogenase: ACADSB.
26. Crotonoyl-CoA <=> (S)-3-Hydroxybutanoyl-CoA. (S)-3-Hydroxybutanoyl-CoA <=> Crotonoyl-CoA + H2O (R03026, EC 4.2.1.17). Catalysed by enoyl-CoA hydratase: ECHS1; enoyl-CoA hydratase / 3-hydroxyacyl-CoA dehydrogenase / 3,2-trans-enoyl-CoA isomerase: EHHADH; enoyl-CoA hydratase / long-chain 3-hydroxyacyl-CoA dehydrogenase: HADHA.
27. (S)-3-Hydroxybutanoyl-CoA <=> Acetoacetyl-CoA. (S)-3-Hydroxybutanoyl-CoA + NAD+ <=> Acetoacetyl-CoA + NADH + H+ (R01975, EC 1.1.1.35). Catalysed by 3-hydroxyacyl-CoA dehydrogenase: HADH; enoyl-CoA hydratase / 3-hydroxyacyl-CoA dehydrogenase / 3,2-trans-enoyl-CoA isomerase: EHHADH.
28. Acetoacetyl-CoA <=> Acetyl-CoA. 2 Acetyl-CoA <=> CoA + Acetoacetyl-CoA (R00238, EC 2.3.1.16, 2.3.1.9). Catalysed by acetyl-CoA C-acetyltransferase: ACAT1, ACAT2; acetyl-CoA acyltransferase 2: ACAA2; acetyl-CoA acyltransferase: HADHB; acetyl-CoA acyltransferase 1: ACAA1.

Fatty acid elongation in mitochondria (module M00085, complete in this genome)
1. Acyl-CoA + Acetyl-CoA => 3-Oxoacyl-CoA. Acyl-CoA + Acetyl-CoA <=> CoA + 3-Oxoacyl-CoA (R00391, EC 2.3.1.16). Catalysed by acetyl-CoA acyltransferase 2: ACAA2; acetyl-CoA acyltransferase: HADHB.
2. 3-Oxoacyl-CoA => (3S)-3-Hydroxyacyl-CoA. (3S)-3-Hydroxyacyl-CoA + NAD+ <=> 3-Oxoacyl-CoA + NADH + H+ (R01778, EC 1.1.1.211, 1.1.1.35). Catalysed by 3-hydroxyacyl-CoA dehydrogenase: HADH; enoyl-CoA hydratase / long-chain 3-hydroxyacyl-CoA dehydrogenase: HADHA.
3. (3S)-3-Hydroxyacyl-CoA => trans-2,3-Dehydroacyl-CoA. (3S)-3-Hydroxyacyl-CoA <=> trans-2,3-Dehydroacyl-CoA + H2O (R02685, EC 4.2.1.17). Catalysed by enoyl-CoA hydratase: ECHS1; enoyl-CoA hydratase / long-chain 3-hydroxyacyl-CoA dehydrogenase: HADHA.
4. trans-2,3-Dehydroacyl-CoA => Acyl-CoA. Acyl-CoA + NADP+ <=> trans-2,3-Dehydroacyl-CoA + NADPH + H+ (R07162, EC 1.3.1.38). Catalysed by mitochondrial enoyl-[acyl-carrier protein] reductase / trans-2-enoyl-CoA reductase: MECR.
5. From the substrate of step 1: Butanoyl-CoA + Acetyl-CoA <=> 3-Oxohexanoyl-CoA. Reaction R01177 (ACAT1, ACAT2, ACAA2, HADHB, ACAA1), as in step 24 of module M00087.
6. 3-Oxohexanoyl-CoA <=> (S)-Hydroxyhexanoyl-CoA. Reaction R04748 (HADH, EHHADH, HADHA), as in step 23 of module M00087.
7. (S)-Hydroxyhexanoyl-CoA <=> trans-Hex-2-enoyl-CoA. Reaction R04749 (ECHS1, EHHADH, HADHA), as in step 22 of module M00087.
8. trans-Hex-2-enoyl-CoA <=> Hexanoyl-CoA. trans-Hex-2-enoyl-CoA + NADPH + H+ <=> Hexanoyl-CoA + NADP+ (R06985, EC 1.3.1.38). Catalysed by mitochondrial enoyl-[acyl-carrier protein] reductase / trans-2-enoyl-CoA reductase: MECR.
9. Hexanoyl-CoA + Acetyl-CoA <=> 3-Oxooctanoyl-CoA. Reaction R04747 (ACAA2, HADHB, ACAA1), as in step 20 of module M00087.
10. 3-Oxooctanoyl-CoA <=> (S)-3-Hydroxyoctanoyl-CoA. Reaction R04745 (HADH, EHHADH, HADHA), as in step 19 of module M00087.
11. (S)-3-Hydroxyoctanoyl-CoA <=> trans-Oct-2-enoyl-CoA. Reaction R04746 (ECHS1, EHHADH, HADHA), as in step 18 of module M00087.
12. trans-Oct-2-enoyl-CoA <=> Octanoyl-CoA. Octanoyl-CoA + NADP+ <=> trans-Oct-2-enoyl-CoA + NADPH + H+ (R03776, EC 1.3.1.38). Catalysed by mitochondrial enoyl-[acyl-carrier protein] reductase / trans-2-enoyl-CoA reductase: MECR.
13. Octanoyl-CoA + Acetyl-CoA <=> 3-Oxodecanoyl-CoA. Reaction R03778 (ACAA2, HADHB, ACAA1), as in step 16 of module M00087.
14. 3-Oxodecanoyl-CoA <=> (S)-Hydroxydecanoyl-CoA. Reaction R04743 (HADH, EHHADH, HADHA), as in step 15 of module M00087.
15. (S)-Hydroxydecanoyl-CoA <=> trans-Dec-2-enoyl-CoA. Reaction R04744 (ECHS1, EHHADH, HADHA), as in step 14 of module M00087.
16. trans-Dec-2-enoyl-CoA <=> Decanoyl-CoA. Decanoyl-CoA + NADP+ <=> trans-Dec-2-enoyl-CoA + NADPH + H+ (R04753, EC 1.3.1.38). Catalysed by mitochondrial enoyl-[acyl-carrier protein] reductase / trans-2-enoyl-CoA reductase: MECR.
17. Decanoyl-CoA + Acetyl-CoA <=> 3-Oxododecanoyl-CoA. Reaction R04742 (ACAA2, HADHB, ACAA1), as in step 12 of module M00087.
18. 3-Oxododecanoyl-CoA <=> (S)-3-Hydroxydodecanoyl-CoA. Reaction R04741 (HADH, EHHADH, HADHA), as in step 11 of module M00087.
19. (S)-3-Hydroxydodecanoyl-CoA <=> 2-trans-Dodecenoyl-CoA. Reaction R04170 (ECHS1, EHHADH, HADHA), as in step 10 of module M00087.
20. 2-trans-Dodecenoyl-CoA <=> Lauroyl-CoA. Lauroyl-CoA + NADP+ <=> 2-trans-Dodecenoyl-CoA + NADPH + H+ (R03856, EC 1.3.1.38). Catalysed by mitochondrial enoyl-[acyl-carrier protein] reductase / trans-2-enoyl-CoA reductase: MECR.
21. Lauroyl-CoA + Acetyl-CoA <=> 3-Oxotetradecanoyl-CoA. Reaction R03858 (ACAA2, HADHB, ACAA1), as in step 8 of module M00087.
22. 3-Oxotetradecanoyl-CoA <=> (S)-3-Hydroxytetradecanoyl-CoA. Reaction R04739 (HADH, EHHADH, HADHA), as in step 7 of module M00087.
23. (S)-3-Hydroxytetradecanoyl-CoA <=> trans-Tetradec-2-enoyl-CoA. Reaction R04740 (ECHS1, EHHADH, HADHA), as in step 6 of module M00087.
24. trans-Tetradec-2-enoyl-CoA <=> Tetradecanoyl-CoA. Tetradecanoyl-CoA + NADP+ <=> trans-Tetradec-2-enoyl-CoA + NADPH + H+ (R03989, EC 1.3.1.38). Catalysed by mitochondrial enoyl-[acyl-carrier protein] reductase / trans-2-enoyl-CoA reductase: MECR.
25. Tetradecanoyl-CoA + Acetyl-CoA <=> 3-Oxopalmitoyl-CoA. Reaction R03991 (ACAA2, HADHB, ACAA1), as in step 4 of module M00087.
26. 3-Oxopalmitoyl-CoA <=> (S)-3-Hydroxyhexadecanoyl-CoA. Reaction R04737 (HADH, EHHADH, HADHA), as in step 3 of module M00087.
27. (S)-3-Hydroxyhexadecanoyl-CoA <=> trans-Hexadec-2-enoyl-CoA. Reaction R04738 (ECHS1, EHHADH, HADHA), as in step 2 of module M00087.
28. trans-Hexadec-2-enoyl-CoA <=> Palmitoyl-CoA. Palmitoyl-CoA + NADP+ <=> trans-Hexadec-2-enoyl-CoA + NADPH + H+ (R01278, EC 1.3.1.38). Catalysed by mitochondrial enoyl-[acyl-carrier protein] reductase / trans-2-enoyl-CoA reductase: MECR.

Cholesterol biosynthesis, FPP => cholesterol (module M00101, complete in this genome)
1. trans,trans-Farnesyl diphosphate <=> Presqualene diphosphate. 2 trans,trans-Farnesyl diphosphate <=> Diphosphate + Presqualene diphosphate (R00702, EC 2.5.1.21). Catalysed by farnesyl-diphosphate farnesyltransferase: FDFT1 (141940452).
2. Presqualene diphosphate <=> Squalene. Presqualene diphosphate + NADPH + H+ <=> Diphosphate + Squalene + NADP+ (R02872, EC 2.5.1.21). Catalysed by farnesyl-diphosphate farnesyltransferase: FDFT1.
3. Squalene <=> (S)-2,3-Epoxysqualene. Squalene + Oxygen + [Reduced NADPH---hemoprotein reductase] <=> (S)-2,3-Epoxysqualene + [Oxidized NADPH---hemoprotein reductase] + H2O (R02874, EC 1.14.14.17). Catalysed by squalene monooxygenase: SQLE (141951469).
4. (S)-2,3-Epoxysqualene <=> Lanosterol (R03199, EC 5.4.99.7). Catalysed by lanosterol synthase: LSS (141945031).
5. Lanosterol <=> 4,4-Dimethyl-5alpha-cholesta-8,14,24-trien-3beta-ol. Lanosterol + 3 [Reduced NADPH---hemoprotein reductase] + 3 Oxygen <=> 4,4-Dimethyl-5alpha-cholesta-8,14,24-trien-3beta-ol + Formate + 3 [Oxidized NADPH---hemoprotein reductase] + 4 H2O (R05640, EC 1.14.14.154). Catalysed by sterol 14alpha-demethylase: CYP51A1 (141941760).
6. 4,4-Dimethyl-5alpha-cholesta-8,14,24-trien-3beta-ol <=> 14-Demethyllanosterol. 14-Demethyllanosterol + NADP+ <=> 4,4-Dimethyl-5alpha-cholesta-8,14,24-trien-3beta-ol + NADPH + H+ (R05639, EC 1.3.1.70). Catalysed by Delta14-sterol reductase (lamin-B receptor): LBR (141941317).
7. 14-Demethyllanosterol <=> 4alpha-Methylzymosterol-4-carboxylate. 14-Demethyllanosterol + 6 Ferrocytochrome b5 + 3 Oxygen + 6 H+ <=> 4alpha-Methylzymosterol-4-carboxylate + 6 Ferricytochrome b5 + 4 H2O (R07509, EC 1.14.18.9). Catalysed by methylsterol monooxygenase: MSMO1 (141942708).
8. 4alpha-Methylzymosterol-4-carboxylate <=> 3-Keto-4-methylzymosterol. 4alpha-Methylzymosterol-4-carboxylate + NADP+ <=> 3-Keto-4-methylzymosterol + NADPH + H+ + CO2 (R07494, EC 1.1.1.170). Catalysed by sterol-4alpha-carboxylate 3-dehydrogenase (decarboxylating): NSDHL (141949329).
9. 3-Keto-4-methylzymosterol <=> 4alpha-Methylzymosterol. 3-Keto-4-methylzymosterol + NADPH + H+ <=> 4alpha-Methylzymosterol + NADP+ (R07495, EC 1.1.1.270). Catalysed by 17beta-estradiol 17-dehydrogenase / 3beta-hydroxysteroid 3-dehydrogenase: HSD17B7 (141946652).
10. 4alpha-Methylzymosterol <=> 4alpha-Carboxy-5alpha-cholesta-8,24-dien-3beta-ol. 4alpha-Methylzymosterol + 6 Ferrocytochrome b5 + 3 Oxygen + 6 H+ <=> 4alpha-Carboxy-5alpha-cholesta-8,24-dien-3beta-ol + 6 Ferricytochrome b5 + 4 H2O (R12403, EC 1.14.18.9). Catalysed by methylsterol monooxygenase: MSMO1.
11. 4alpha-Carboxy-5alpha-cholesta-8,24-dien-3beta-ol <=> Zymosterone. 4alpha-Carboxy-5alpha-cholesta-8,24-dien-3beta-ol + NADP+ <=> Zymosterone + NADPH + H+ + CO2 (R12404, EC 1.1.1.170). Catalysed by sterol-4alpha-carboxylate 3-dehydrogenase (decarboxylating): NSDHL.
12. Zymosterone <=> Zymosterol. Zymosterone + NADPH + H+ <=> Zymosterol + NADP+ (R12405, EC 1.1.1.270). Catalysed by 17beta-estradiol 17-dehydrogenase / 3beta-hydroxysteroid 3-dehydrogenase: HSD17B7.
13. Zymosterol <=> 5alpha-Cholest-8-en-3beta-ol. Zymosterol + NADPH + H+ <=> 5alpha-Cholest-8-en-3beta-ol + NADP+ (R07498, EC 1.3.1.72). Catalysed by Delta24-sterol reductase: DHCR24 (141946342).
14. 5alpha-Cholest-8-en-3beta-ol <=> Lathosterol. Lathosterol <=> 5alpha-Cholest-8-en-3beta-ol (R03353, EC 5.3.3.5). Catalysed by cholestenol Delta-isomerase: EBP (141938666).
15. Lathosterol <=> 7-Dehydrocholesterol. Lathosterol + 2 Ferrocytochrome b5 + Oxygen + 2 H+ <=> 7-Dehydrocholesterol + 2 Ferricytochrome b5 + 2 H2O (R07215, EC 1.14.19.20). Catalysed by Delta7-sterol 5-desaturase: SC5D (141935115).
16. 7-Dehydrocholesterol <=> Cholesterol. Cholesterol + NAD+ <=> 7-Dehydrocholesterol + NADH + H+ (R01451, EC 1.3.1.21). Catalysed by 7-dehydrocholesterol reductase: DHCR7 (141950280). Alternatively: Cholesterol + NADP+ <=> 7-Dehydrocholesterol + NADPH + H+ (R01456, EC 1.3.1.21). Catalysed by 7-dehydrocholesterol reductase: DHCR7.

Citrate cycle (TCA cycle, Krebs cycle) (module M00009, complete in this genome)
1. Acetyl-CoA + Oxaloacetate <=> Citrate. Citrate + CoA <=> Acetyl-CoA + H2O + Oxaloacetate (R00351, EC 2.3.3.1). Catalysed by citrate synthase: CS (141936767).
2. Citrate <=> Isocitrate. Citrate <=> cis-Aconitate + H2O (R01325, EC 4.2.1.3). Catalysed by aconitate hydratase: ACO1 (141937475), ACO2 (141944457). Then: Isocitrate <=> cis-Aconitate + H2O (R01900, EC 4.2.1.3). Catalysed by aconitate hydratase: ACO1, ACO2. Alternatively: Citrate <=> Isocitrate (R01324, EC 4.2.1.3). Catalysed by aconitate hydratase: ACO1, ACO2.
3. Isocitrate <=> 2-Oxoglutarate. Isocitrate + NADP+ <=> Oxalosuccinate + NADPH + H+ (R01899, EC 1.1.1.42). Catalysed by isocitrate dehydrogenase: IDH1 (141945223), IDH2 (141948352). Then: Oxalosuccinate <=> 2-Oxoglutarate + CO2 (R00268, EC 1.1.1.42). Catalysed by isocitrate dehydrogenase: IDH1, IDH2. Alternatively: Isocitrate + NADP+ <=> 2-Oxoglutarate + CO2 + NADPH + H+ (R00267, EC 1.1.1.42). Catalysed by isocitrate dehydrogenase: IDH1, IDH2. Alternatively: Isocitrate + NAD+ <=> 2-Oxoglutarate + CO2 + NADH + H+ (R00709, EC 1.1.1.41). Catalysed by isocitrate dehydrogenase (NAD+): IDH3B (141942348), IDH3A (141948305).
4. 2-Oxoglutarate + Enzyme N6-(lipoyl)lysine => [Dihydrolipoyllysine-residue succinyltransferase] S-succinyldihydrolipoyllysine. 2-Oxoglutarate + Thiamin diphosphate <=> 3-Carboxy-1-hydroxypropyl-ThPP + CO2 (R00621, EC 1.2.4.2). Catalysed by 2-oxoglutarate dehydrogenase E1 component: OGDH (141935805), OGDHL (141945813). Then: 3-Carboxy-1-hydroxypropyl-ThPP + Enzyme N6-(lipoyl)lysine <=> [Dihydrolipoyllysine-residue succinyltransferase] S-succinyldihydrolipoyllysine + Thiamin diphosphate (R03316, EC 1.2.4.2). Catalysed by 2-oxoglutarate dehydrogenase E1 component: OGDH, OGDHL. Alternatively: 2-Oxoglutarate + Enzyme N6-(lipoyl)lysine <=> [Dihydrolipoyllysine-residue succinyltransferase] S-succinyldihydrolipoyllysine + CO2 (R01700, EC 1.2.4.2). Catalysed by 2-oxoglutarate dehydrogenase E1 component: OGDH, OGDHL.
5. [Dihydrolipoyllysine-residue succinyltransferase] S-succinyldihydrolipoyllysine => Succinyl-CoA + Enzyme N6-(dihydrolipoyl)lysine. Succinyl-CoA + Enzyme N6-(dihydrolipoyl)lysine <=> CoA + [Dihydrolipoyllysine-residue succinyltransferase] S-succinyldihydrolipoyllysine (R02570, EC 2.3.1.61). Catalysed by 2-oxoglutarate dehydrogenase E2 component (dihydrolipoamide succinyltransferase): DLST (141943327).
6. Enzyme N6-(dihydrolipoyl)lysine <=> Enzyme N6-(lipoyl)lysine. Enzyme N6-(dihydrolipoyl)lysine + NAD+ <=> Enzyme N6-(lipoyl)lysine + NADH + H+ (R07618, EC 1.8.1.4). Catalysed by dihydrolipoyl dehydrogenase: DLD (141944044).
7. Succinyl-CoA <=> Succinate. GTP + Succinate + CoA <=> GDP + Orthophosphate + Succinyl-CoA (R00432, EC 6.2.1.4). Catalysed by succinyl-CoA synthetase alpha subunit: SUCLG1 (141942393); succinyl-CoA synthetase beta subunit: SUCLA2 (141939602), SUCLG2 (141947712). Alternatively: ITP + Succinate + CoA <=> IDP + Orthophosphate + Succinyl-CoA (R00727, EC 6.2.1.4). Catalysed by succinyl-CoA synthetase alpha subunit: SUCLG1; succinyl-CoA synthetase beta subunit: SUCLA2, SUCLG2.
8. Succinate <=> Fumarate. Quinone + Succinate <=> Hydroquinone + Fumarate (R02164, EC 1.3.5.1). Catalysed by succinate dehydrogenase (ubiquinone) flavoprotein subunit: SDHA (141946259); succinate dehydrogenase (ubiquinone) iron-sulfur subunit: SDHB (141953846); succinate dehydrogenase (ubiquinone) cytochrome b560 subunit: SDHC (141936293); succinate dehydrogenase (ubiquinone) membrane anchor subunit: SDHD (141935124).
9. Fumarate <=> (S)-Malate. (S)-Malate <=> Fumarate + H2O (R01082, EC 4.2.1.2). Catalysed by fumarate hydratase, class II: FH (141946262).
10. (S)-Malate <=> Oxaloacetate. (S)-Malate + NAD+ <=> Oxaloacetate + NADH + H+ (R00342, EC 1.1.1.37). Catalysed by malate dehydrogenase: MDH1 (141941482); malate dehydrogenase: MDH2 (141952465).

Glycolysis (Embden-Meyerhof pathway), glucose => pyruvate (module M00001, complete in this genome)
1. alpha-D-Glucose <=> alpha-D-Glucose 6-phosphate. ATP + alpha-D-Glucose <=> ADP + alpha-D-Glucose 6-phosphate (R01786, EC 2.7.1.1, 2.7.1.2). Catalysed by hexokinase: 141935765; glucokinase: GCK (141935775). Alternatively: alpha-D-Glucose + ADP <=> alpha-D-Glucose 6-phosphate + AMP (R09085, EC 2.7.1.147). Catalysed by ADP-dependent glucokinase: ADPGK (141948033).
2. alpha-D-Glucose 6-phosphate <=> D-Fructose 6-phosphate (R13199, EC 5.3.1.9). Catalysed by glucose-6-phosphate isomerase: GPI (141948597).
3. D-Fructose 6-phosphate <=> D-Fructose 1,6-bisphosphate. ATP + D-Fructose 6-phosphate <=> ADP + D-Fructose 1,6-bisphosphate (R00756, EC 2.7.1.11). Catalysed by 6-phosphofructokinase 1: PFKM (141936684), PFKP (141943202), PFKL (141947154).
4. D-Fructose 1,6-bisphosphate <=> Glycerone phosphate + D-Glyceraldehyde 3-phosphate (R01068, EC 4.1.2.13). Catalysed by fructose-bisphosphate aldolase, class I: ALDOB (141937458), ALDOA (141938577), ALDOC (141952595).
5. Glycerone phosphate <=> D-Glyceraldehyde 3-phosphate. D-Glyceraldehyde 3-phosphate <=> Glycerone phosphate (R01015, EC 5.3.1.1). Catalysed by triosephosphate isomerase (TIM): TPI1 (141937436).
